228574.0 (lanl/friendlyNets): Pentose phosphate pathway
Organism: Paenibacillus lactis
19 reactions and 21 genes.
The model file names no subsystems; reactions are grouped by the subsystem or pathway that their identifiers have in BiGG, VMH, KEGG or MetaCyc, so a group may be only a fragment of its pathway.

reaction | equation | compartment | EC | gene rule | PMID
rxn01108_c0: beta-D-Glucose:NAD+ 1-oxoreductase | beta-D-Glucose + NAD <-> Gluconolactone + NADH + H+ | cytosol | 1.1.1.118, 1.1.1.47 | WP_007127576.1 | -
rxn01109_c0: beta-D-Glucose:NADP+ 1-oxoreductase | NADP + beta-D-Glucose <-> NADPH + H+ + Gluconolactone | cytosol | 1.1.1.119, 1.1.1.47 | WP_007127576.1 | -
rxn00772_c0: ATP:D-ribose 5-phosphotransferase | D-Ribose + ATP -> ADP + H+ + ribose-5-phosphate | cytosol | 2.7.1.15 | rbsK [WP_210094720.1] or rbsK [WP_007129678.1] | -
rxn00777_c0: D-ribose-5-phosphate aldose-ketose-isomerase | ribose-5-phosphate <-> D-Ribulose5-phosphate | cytosol | 5.3.1.6 | rpiB [WP_007128788.1] or rpiA [WP_144869081.1] | -
rxn01116_c0: D-Ribulose-5-phosphate 3-epimerase | D-Ribulose5-phosphate <-> D-Xylulose5-phosphate | cytosol | 5.1.3.1 | rpe [WP_007129658.1] | -
rxn01200_c0: Sedoheptulose-7-phosphate:D-glyceraldehyde-3-phosphate glycolaldehyde transferase | Sedoheptulose7-phosphate + Glyceraldehyde3-phosphate <-> ribose-5-phosphate + D-Xylulose5-phosphate | cytosol | 2.2.1.1 | tkt [WP_007127178.1] | -
rxn00770_c0: ATP:D-ribose-5-phosphate diphosphotransferase | ATP + ribose-5-phosphate <-> AMP + H+ + PRPP | cytosol | 2.7.6.1 | SJW72_RS28715 [WP_007132870.1] or SJW72_RS28030 [WP_007132975.1] | -
rxn00778_c0: D-Ribose 1,5-phosphomutase | Ribose 1-phosphate <-> ribose-5-phosphate | cytosol | 5.4.2.2, 5.4.2.7 | deoB [WP_007131766.1] | -
rxn03643_c0: D-arabino-hex-3-ulose-6-phosphate formaldehyde-lyase (D-ribulose-5-phosphate-forming) | Formaldehyde + D-Ribulose5-phosphate -> D-arabino-6-Phospho-hex-3-ulose | cytosol | 4.1.2.43 | - | -
rxn16622_c0: D-arabino-hex-3-ulose-6-phosphate isomerase | D-arabino-6-Phospho-hex-3-ulose -> 6-O-phosphonato-beta-D-fructofuranose | cytosol | 5.3.1.27 | - | -
rxn01123_c0: ATP:2-dehydro-3-deoxy-D-gluconate 6-phosphotransferase | ATP + 2-keto-3-deoxygluconate -> ADP + H+ + 2-Keto-3-deoxy-6-phosphogluconate | cytosol | 2.7.1.178, 2.7.1.45 | SJW72_RS03700 [WP_144877822.1] | -
rxn03884_c0: 2-dehydro-3-deoxy-D-gluconate-6-phosphate D-glyceraldehyde-3-phosphate-lyase | 2-Keto-3-deoxy-6-phosphogluconate <-> Pyruvate + Glyceraldehyde3-phosphate | cytosol | 4.1.2.-, 4.1.2.14 | SJW72_RS03695 [WP_007127328.1] or SJW72_RS01190 [WP_007131699.1] | -
rxn00784_c0: 2-deoxy-D-ribose-5-phosphate acetaldehyde-lyase (D-glyceraldehyde-3-phosphate-forming) | deoxyribose-5-phosphate <-> Acetaldehyde + Glyceraldehyde3-phosphate | cytosol | 4.1.2.4 | deoC [WP_144869788.1] | -
rxn01476_c0: 6-Phospho-D-glucono-1,5-lactone lactonohydrolase | 6-phospho-D-glucono-1-5-lactone + H2O -> H+ + 6-Phospho-D-gluconate | cytosol | 3.1.1.31 | SJW72_RS26095 [WP_028404757.1] or SJW72_RS10085 [WP_210095091.1] | -
rxn01115_c0: 6-Phospho-D-gluconate:NADP+ 2-oxidoreductase (decarboxylating) | NADP + 6-Phospho-D-gluconate -> NADPH + CO2 + D-Ribulose5-phosphate | cytosol | 1.1.1.351, 1.1.1.44 | gndA [WP_028405207.1] or gnd [WP_007129232.1] | -
rxn01986_c0: 2-Deoxy-D-ribose 1-phosphate 1,5-phosphomutase | deoxyribose-1-phosphate <-> deoxyribose-5-phosphate | cytosol | 5.4.2.7 | deoB [WP_007131766.1] | -
rxn01987_c0: Deoxyribokinase | ADP + H+ + deoxyribose-5-phosphate <-> Thyminose + ATP | cytosol | 2.7.1.15 | rbsK [WP_210094720.1] or rbsK [WP_007129678.1] | -
rxn01279_c0: D-Gluconate:(acceptor) 2-oxidoreductase | GLCN + FAD + H+ <-> 2-Dehydro-D-gluconate + FADH2 | cytosol | 1.1.99.3 | WP_210095303.1 or WP_210095304.1 | -
rxn01275_c0: ATP:D-Gluconate 6-phosphotransferase | ATP + GLCN -> ADP + H+ + 6-Phospho-D-gluconate | cytosol | 2.7.1.12 | SJW72_RS20180 [WP_007129368.1] or gntK [WP_007129235.1] | -

Genes: WP_007127576.1, SJW72_RS03695, SJW72_RS01190, rpiB, rpiA, rbsK, SJW72_RS03700, rpe, SJW72_RS26095, SJW72_RS10085, deoB, deoC, SJW72_RS28715, SJW72_RS28030, gndA, gnd, WP_210095303.1, WP_210095304.1, tkt, SJW72_RS20180, gntK